One subsystem of Lactobacillus kimchicus JCM 15530 (Tjmoutinho/Lactobacillus), a genome-scale metabolic model of Secundilactobacillus kimchicus JCM 15530: 15 reactions and 26 genes.
The model file names no subsystems; reactions are grouped by the subsystem or pathway that their identifiers have in BiGG, VMH, KEGG or MetaCyc, so a group may be only a fragment of its pathway.

- Acetyl-CoA + L-Serine -> CoA + O-Acetyl-L-serine in the cytosol. acetyl-CoA:L-serine O-acetyltransferase (EC 2.3.1.30), encoded by 1302272_._4_._peg_._1275 or 1302272_._4_._peg_._1276.
- H2O + 5-Methylthioadenosine <-> Adenine + 5-Methylthio-D-ribose in the cytosol. Methylthioadenosine methylthioribohydrolase (EC 3.2.2.16, 3.2.2.9), encoded by 1302272_._4_._peg_._1136 and 1302272_._4_._peg_._1136.
- H2O + S-Adenosyl-homocysteine <-> Adenine + S-Ribosylhomocysteine in the cytosol. S-Adenosyl-L-homocysteine homocysteinylribohydrolase (EC 3.2.2.9), encoded by 1302272_._4_._peg_._1136 and 1302272_._4_._peg_._1136.
- H2O + L-Cysteine -> NH3 + Pyruvate + H+ + H2S in the cytosol. L-Cysteine hydrogen-sulfide-lyase (deaminating; pyruvate-forming) (EC 4.1.99.1, 4.4.1.1, 4.4.1.28), encoded by (1302272_._4_._peg_._1273 or 1302272_._4_._peg_._1274) or 1302272_._4_._peg_._3877.
- H2S + O-Succinyl-L-homoserine -> Succinate + Homocysteine in the cytosol. O4-succinyl-L-homoserine:hydrogen sulfide S-(3-amino-3-carboxypropyl)transferase (EC 2.5.1.-, 2.5.1.48), encoded by 1302272_._4_._peg_._1562 or 1302272_._4_._peg_._1563.
- Homocysteine + 5-Methyltetrahydropteroyltri-L-glutamate <-> L-Methionine + Tetrahydropteroyltri-L-glutamate in the cytosol. 5-Methyltetrahydropteroyltri-L-glutamate:L-homocysteine S-methyltransferase (EC 2.1.1.14), encoded by 1302272_._4_._peg_._1500.
- H2O + ATP + L-Methionine -> Phosphate + PPi + S-Adenosyl-L-methionine + H+ in the cytosol. ATP:L-methionine S-adenosyltransferase (EC 2.5.1.6), encoded by 1302272_._4_._peg_._1980 or 1302272_._4_._peg_._1981 or 1302272_._4_._peg_._1982.
- L-Glutamate + 4-methylthio 2-oxobutyrate <-> 2-Oxoglutarate + L-Methionine in the cytosol. 2-keto-4-methylthiobutyrate transamination (EC 2.6.1.5, 2.6.1.57), encoded by 1302272_._4_._peg_._1819 or 1302272_._4_._peg_._1820.
- H2S + O-Acetyl-L-homoserine -> Acetate + Homocysteine in the cytosol. O-acetyl-L-homoserine:hydrogen sulfide S-(3-amino-3-carboxypropyl)transferase (EC 2.5.1.49, 4.2.99.10), encoded by 1302272_._4_._peg_._1562 or 1302272_._4_._peg_._1563.
- L-Cysteine + O-Acetyl-L-homoserine <-> Acetate + H+ + Cystathionine in the cytosol. O-Acetyl-L-homoserine succinate-lyase (adding cysteine) (EC 2.5.1.48), encoded by 1302272_._4_._peg_._3878 or 1302272_._4_._peg_._3879 or 1302272_._4_._peg_._3880.
- Acetyl-CoA + L-Homoserine -> CoA + O-Acetyl-L-homoserine in the cytosol. Acetyl-CoA:L-homoserine O-acetyltransferase (EC 2.3.1.31), encoded by 1302272_._4_._peg_._1466 or 1302272_._4_._peg_._1467.
- H2S2O3 + O-Acetyl-L-homoserine + trdrd -> Acetate + H+ + Sulfite + Homocysteine + trdox in the cytosol. O-acetyl-L-homoserine acetate-lyase (L-homocysteine forming), encoded by 1302272_._4_._peg_._1562 or 1302272_._4_._peg_._1563.
- NAD + 3-Mercaptolactate <-> NADH + H+ + Mercaptopyruvate in the cytosol. 3-Mercaptolactate:NAD+ oxidoreductase (EC 1.1.1.27), encoded by 1302272_._4_._peg_._1365 or 1302272_._4_._peg_._1366 or 1302272_._4_._peg_._279 or 1302272_._4_._peg_._3228 or 1302272_._4_._peg_._3818 or 1302272_._4_._peg_._3819.
- Succinyl-CoA + L-Homoserine -> CoA + O-Succinyl-L-homoserine in the cytosol. Succinyl-CoA:L-homoserine O-succinyltransferase (EC 2.3.1.46), encoded by 1302272_._4_._peg_._372.
- H2O + O-Succinyl-L-homoserine -> NH3 + Succinate + H+ + 2-Oxobutyrate in the cytosol. O-Succinyl-L-homoserine succinate-lyase (deaminating; 2-oxobutanoate-forming) (EC 2.5.1.48, 4.3.1.-), encoded by 1302272_._4_._peg_._3878 or 1302272_._4_._peg_._3879 or 1302272_._4_._peg_._3880.

Subsystem: Cysteine and methionine metabolism